Exchange and demand reactions in Bacillus subtilis subsp. subtilis str. 168
Subsystem of SuH2_transposed_filled_constrained (YahyaFarooqi/AntiGEM), a genome-scale metabolic model of Bacillus subtilis subsp. subtilis str. 168. It holds 15 reactions.

Boundary reactions, extracellular space, leaves the system: Acetate.

Boundary reactions, extracellular space, both ways: Iron (Fe3+); D-Glucose; L-Glutamate; Calcium; Citrate; Sulfate; CO2; L-Tryptophan; H2O; Potassium; Magnesium; Ammonium; Phosphate.

Boundary reactions, extracellular space, enters the system: O2.